D-Glutamine and D-glutamate metabolism in Shewanella denitrificans OS217
Subsystem of KBase model GCF_000013765.1, a genome-scale metabolic model of Shewanella denitrificans OS217. It holds 3 reactions and 3 genes.
The model file names no subsystems; reactions are grouped by the subsystem or pathway that their identifiers have in BiGG, VMH, KEGG or MetaCyc, so a group may be only a fragment of its pathway.

- ATP + L-Alanine + UDP-MurNAc => ADP + Phosphate + H+ + UDP-N-acetylmuramoyl-L-alanine in the cytosol. UDP-N-acetylmuramate:L-alanine ligase (ADP-forming) (EC 6.3.2.8), encoded by SDEN_RS01875. KEGG R03193.
- ATP + D-Glutamate + UDP-N-acetylmuramoyl-L-alanine => ADP + Phosphate + H+ + UDP-N-acetylmuramoyl-L-alanyl-D-glutamate in the cytosol. UDP-N-acetylmuramoyl-L-alanine:D-glutamate ligase(ADP-forming) (EC 6.3.2.9), encoded by SDEN_RS01860. KEGG R02783.
- L-Glutamate <=> D-Glutamate in the cytosol. glutamate racemase (EC 5.1.1.3), encoded by SDEN_RS01230. KEGG R00260.